GCF_001422865 (apachecolab/GEM-Generation-Pipeline): Other Amino Acid Metabolism
Organism: an organism or community that the file does not name
5 reactions and 5 genes.
The model file names no subsystems; reactions are grouped by the subsystem or pathway that their identifiers have in BiGG, VMH, KEGG or MetaCyc, so a group may be only a fragment of its pathway.

- 4 Acetamidobutanoate + H2O => 4-Aminobutanoate + Acetate in the cytosol. 4 acetamidobutyrate deacetylase (EC 3.5.1.63), no gene assigned.
- Acetamide + H2O => Acetate + Ammonium in the cytosol. Amidase (EC 3.5.1.4), encoded by WP_056553639.1 or WP_235497387.1 or WP_235497658.1.
- Choline + Nicotinamide adenine dinucleotide => Betaine aldehyde + H+ + Nicotinamide adenine dinucleotide - reduced in the cytosol. Choline dehydrogenase (EC 1.1.1.1), encoded by WP_056573334.1 or WP_056577078.1.
- L-Alanine + Reduced glutathione => Cys Gly + 5 L Glutamyl L alanine in the cytosol. G glutamyltransferase (EC 2.3.2.2), no gene assigned.
- H+ + Ammonium hydroxide <=> H2O + Ammonium in the cytosol. NH4OH dissociation, no gene assigned.